# De Novo Triacylglycerol Biosynthesis TG(14:0/22:1(13Z)/22:4(7Z,10Z,13Z,16Z)) (SMP0088316, PW089335)

Organism: Rattus norvegicus
Category: Metabolic

## Description
A triglyceride (TG, triacylglycerol, TAG, or triacylglyceride) is an ester derived from glycerol and three fatty acids. Triglycerides are the main constituents of body fat in humans and other animals, as well as vegetable fat. They are also present in the blood to enable the bidirectional transference of adipose fat and blood glucose from the liver, and are a major component of human skin oils (Wikipedia). De novo biosynthesis of triglycerides is also known as the phosphatidic acid pathway, and it is mainly associated with the liver and adipose tissue. All membrane-localized enzymes are coloured dark green in the image. First, dihydroxyacetone phosphate (or glycerone phosphate) from glycolysis is used by the cytosolic enzyme glycerol-3-phosphate dehydrogenase [NAD(+)] to synthesize sn-glycerol 3-phosphate. Second, the mitochondrial outer membrane enzyme glycerol-3-phosphate acyltransferase esterifies an acyl-group to the sn-1 position of sn-glycerol 3-phosphate to form 1-acyl-sn-glycerol 3-phosphate (lysophosphatidic acid or LPA). The next three steps are localized to the endoplasmic reticulum membrane. The enzyme 1-acyl-sn-glycerol-3-phosphate acyltransferase converts LPA into phosphatidic acid (1,2-diacyl-sn-glycerol 3-phosphate) by esterifying an acyl-group to the sn-2 position of the glycerol backbone. Next, magnesium-dependent phosphatidate phosphatase catalyzes the conversion of phosphatidic acid into diacylglycerol. Last, the enzyme diacylglycerol O-acyltransferase synthesizes triacylglycerol from diacylglycerol and a fatty acyl-CoA.

## Steps
1. NADH + Dihydroxyacetone phosphate + Hydrogen Ion => NAD + Glycerol 3-phosphate; enzyme: Glycerol-3-phosphate dehydrogenase [NAD(+)], cytoplasmic (Gpd1l)
2. Tetradecanoyl-CoA + Glycerol 3-phosphate => Coenzyme A + LPA(14:0/0:0); enzyme: Glycerol-3-phosphate acyltransferase 2, mitochondrial (Gpat2)
3. Transport: LPA(14:0/0:0) [Mitochondrial Outer Membrane] => LPA(14:0/0:0) [Endoplasmic Reticulum Membrane]
4. LPA(14:0/0:0) + Erucoyl-CoA => Coenzyme A + PA(14:0/22:1(13Z)); enzyme: 1-acylglycerol-3-phosphate O-acyltransferase 1
5. Water + PA(14:0/22:1(13Z)) => Phosphate + DG(14:0/22:1(13Z)/0:0); enzyme: Lipin 2
6. DG(14:0/22:1(13Z)/0:0) + Adrenoyl-CoA => Coenzyme A + TG(14:0/22:1(13Z)/22:4(7Z,10Z,13Z,16Z)); enzyme: Diacylglycerol O-acyltransferase (Dgat1)

## Linked pathways
Glycolysis via Dihydroxyacetone phosphate

## Proteins
Glycerol-3-phosphate dehydrogenase [NAD(+)] (Gpd1l, D3ZAP9); Glycerol-3-phosphate acyltransferase 2, mitochondrial (Gpat2, D3ZI76); 1-acylglycerol-3-phosphate O-acyltransferase 1; Lipin 2; Diacylglycerol O-acyltransferase 1 (Dgat1, Q9ERM3)

## Metabolites
Adrenoyl-CoA; Coenzyme A; DG(14:0/22:1(13Z)/0:0); Dihydroxyacetone phosphate; Erucoyl-CoA; Glycerol 3-phosphate; Hydrogen Ion; LPA(14:0/0:0); NAD; NADH; PA(14:0/22:1(13Z)); Phosphate; TG(14:0/22:1(13Z)/22:4(7Z,10Z,13Z,16Z)); Tetradecanoyl-CoA; Water